Membrane Lipid Metabolism in Escherichia coli str. K-12 substr. MG1655
Subsystem of iAF1260b (zakandrewking/Theseus), a genome-scale metabolic model of Escherichia coli str. K-12 substr. MG1655. It holds 42 reactions and 15 genes.

1. acyl CoA dehydrogenase octadecanoyl CoA
   Stearoyl CoA n C180CoA + FAD <=> trans Octadec 2 enoyl CoA + FADH2  (cytosol)
   Genes: fadE [b0221]

2. 3 hydroxyacyl CoA dehydratase 3 hydroxyoctadecanoyl CoA, EC 4.2.1.134, 4.2.1.17
   S 3 Hydroxyoctadecanoyl CoA <=> trans Octadec 2 enoyl CoA + H2O  (cytosol)
   Genes: fadB [b3846] or fadJ [b2341]

3. 3 hydroxyacyl CoA dehydratase 3 hydroxybutanoyl CoA, EC 4.2.1.150, 4.2.1.17, 4.2.1.55
   S 3 Hydroxybutanoyl CoA <=> Crotonoyl CoA + H2O  (cytosol)
   Genes: fadB [b3846] or fadJ [b2341]

4. acyl CoA dehydrogenase butanoyl CoA, EC 1.3.3.6, 1.3.8.1, 1.3.8.7
   FAD + Butanoyl CoA <=> Crotonoyl CoA + FADH2  (cytosol)
   Genes: fadE [b0221]

5. 3 hydroxyacyl CoA dehydratase 3 hydroxyhexanoyl CoA, EC 4.2.1.17, 4.2.1.74
   S 3 Hydroxyhexanoyl CoA <=> trans Hex 2 enoyl CoA + H2O  (cytosol)
   Genes: fadB [b3846] or fadJ [b2341]

6. acyl CoA dehydrogenase hexanoyl CoA, EC 1.3.99.3
   Hexanoyl CoA n C60CoA + FAD <=> FADH2 + trans Hex 2 enoyl CoA  (cytosol)
   Genes: fadE [b0221]

7. 3 hydroxyacyl CoA dehydratase 3 hydroxyoctanoyl CoA, EC 4.2.1.17, 4.2.1.74
   S 3 Hydroxyoctanoyl CoA <=> trans Oct 2 enoyl CoA + H2O  (cytosol)
   Genes: fadJ [b2341] or fadB [b3846]

8. acyl CoA dehydrogenase octanoyl CoA, EC 1.3.3.6, 1.3.8.7, 1.3.8.8
   FAD + Octanoyl CoA n C80CoA <=> trans Oct 2 enoyl CoA + FADH2  (cytosol)
   Genes: fadE [b0221]

9. 3 hydroxyacyl CoA dehydratase 3 hydroxydecanoyl CoA, EC 4.2.1.17, 4.2.1.74
   S 3 Hydroxydecanoyl CoA <=> trans Dec 2 enoyl CoA + H2O  (cytosol)
   Genes: fadB [b3846] or fadJ [b2341]

10. acyl CoA dehydrogenase decanoyl CoA, EC 1.3.99.3
   FAD + Decanoyl CoA n C100CoA <=> trans Dec 2 enoyl CoA + FADH2  (cytosol)
   Genes: fadE [b0221]

11. 3 hydroxyacyl CoA dehydratase 3 hydroxydodecanoyl CoA, EC 4.2.1.17, 4.2.1.74
   S 3 Hydroxydodecanoyl CoA <=> trans Dodec 2 enoyl CoA + H2O  (cytosol)
   Genes: fadB [b3846] or fadJ [b2341]

12. acyl CoA dehydrogenase dodecanoyl CoA, EC 1.3.3.6, 1.3.8.7, 1.3.8.8
   Dodecanoyl CoA n C120CoA + FAD <=> trans Dodec 2 enoyl CoA + FADH2  (cytosol)
   Genes: fadE [b0221]

13. 3 hydroxyacyl CoA dehydratase 3 hydroxytetradecanoyl CoA, EC 4.2.1.17, 4.2.1.74
   S 3 Hydroxytetradecanoyl CoA <=> trans Tetradec 2 enoyl CoA + H2O  (cytosol)
   Genes: fadB [b3846] or fadJ [b2341]

14. acyl CoA dehydrogenase tetradecanoyl CoA, EC 1.3.3.6, 1.3.8.7, 1.3.8.8
   Tetradecanoyl CoA n C140CoA + FAD <=> FADH2 + trans Tetradec 2 enoyl CoA  (cytosol)
   Genes: fadE [b0221]

15. 3 hydroxyacyl CoA dehydratase 3 hydroxyhexadecanoyl CoA, EC 4.2.1.17, 4.2.1.74
   S 3 Hydroxyhexadecanoyl CoA <=> trans Hexadec 2 enoyl CoA + H2O  (cytosol)
   Genes: fadB [b3846] or fadJ [b2341]

16. acyl CoA dehydrogenase hexadecanoyl CoA, EC 1.3.3.6, 1.3.8.7, 1.3.8.8
   FAD + Palmitoyl CoA n C160CoA <=> FADH2 + trans Hexadec 2 enoyl CoA  (cytosol)
   Genes: fadE [b0221]

17. 3 hydroxyacyl CoA dehydrogenase acetoacetyl CoA, EC 1.1.1.35
   S 3 Hydroxybutanoyl CoA + NAD+ => Nicotinamide adenine dinucleotide reduced + H + Acetoacetyl CoA  (cytosol)
   Genes: fadB [b3846] or fadJ [b2341]

18. acetyl CoA C acetyltransferase, EC 2.3.1.9
   2 Acetyl CoA <=> Acetoacetyl CoA + CoA  (cytosol)
   Genes: atoB [b2224]

19. 3 ketoacyl CoA thiolase, EC 2.3.1.9
   Acetoacetyl CoA + CoA => 2 Acetyl CoA  (cytosol)
   Genes: fadI [b2342] or fadA [b3845]

20. acetyl CoA carboxylase, EC 6.4.1.2
   Acetyl CoA + ATP + Bicarbonate => Phosphate + H + ADP + Malonyl CoA  (cytosol)
   Genes: accA [b0185] and accD [b2316] and accB [b3255] and accC [b3256]

21. Malonyl CoA ACP transacylase, EC 2.3.1.-, 2.3.1.0, 2.3.1.39
   acyl carrier protein + Malonyl CoA <=> CoA + Malonyl acyl carrier protein  (cytosol)
   Genes: acpP [b1094] and fabD [b1092]

22. beta ketoacyl ACP synthase, EC 2.3.1.-, 2.3.1.179, 2.3.1.180
   Acetyl ACP + H + Malonyl acyl carrier protein => CO2 + acyl carrier protein + Acetoacetyl ACP  (cytosol)
   Genes: fabB [b2323] or fabF [b1095]

23. Acetyl CoA ACP transacylase, EC 2.3.1.-, 2.3.1.179, 2.3.1.180
   Acetyl CoA + acyl carrier protein <=> CoA + Acetyl ACP  (cytosol)
   Genes: acpP [b1094] and fabH [b1091]

24. beta ketoacyl ACP synthase 2, EC 2.3.1.180
   Acetyl CoA + Malonyl acyl carrier protein + H => CO2 + Acetoacetyl ACP + CoA  (cytosol)
   Genes: fabH [b1091]

25. Malonyl ACP decarboxylase, EC 2.3.1, 4.1.1.87
   H + Malonyl acyl carrier protein => Acetyl ACP + CO2  (cytosol)
   Genes: fabB [b2323]

26. 3 hydroxyacyl CoA dehydrogenase 3 oxohexanoyl CoA, EC 1.1.1.211, 1.1.1.35
   NAD+ + S 3 Hydroxyhexanoyl CoA => Nicotinamide adenine dinucleotide reduced + 3 Oxohexanoyl CoA + H  (cytosol)
   Genes: fadB [b3846] or fadJ [b2341]

27. 3 ketoacyl CoA thiolase
   3 Oxohexanoyl CoA + CoA => Acetyl CoA + Butanoyl CoA  (cytosol)
   Genes: fadA [b3845] or fadI [b2342]

28. 3 hydroxyacyl CoA dehydrogenase 3 oxooctanoyl CoA, EC 1.1.1.211, 1.1.1.35
   NAD+ + S 3 Hydroxyoctanoyl CoA => 3 Oxooctanoyl CoA + Nicotinamide adenine dinucleotide reduced + H  (cytosol)
   Genes: fadJ [b2341] or fadB [b3846]

29. 3 ketoacyl CoA thiolase
   CoA + 3 Oxooctanoyl CoA => Hexanoyl CoA n C60CoA + Acetyl CoA  (cytosol)
   Genes: fadI [b2342] or fadA [b3845]

30. 3 hydroxyacyl CoA dehydrogenase 3 oxodecanoyl CoA, EC 1.1.1.211, 1.1.1.35
   NAD+ + S 3 Hydroxydecanoyl CoA => Nicotinamide adenine dinucleotide reduced + 3 Oxodecanoyl CoA + H  (cytosol)
   Genes: fadB [b3846] or fadJ [b2341]

31. 3 ketoacyl CoA thiolase
   CoA + 3 Oxodecanoyl CoA => Acetyl CoA + Octanoyl CoA n C80CoA  (cytosol)
   Genes: fadI [b2342] or fadA [b3845]

32. 3 hydroxyacyl CoA dehydrogenase 3 oxododecanoyl CoA, EC 1.1.1.211, 1.1.1.35
   NAD+ + S 3 Hydroxydodecanoyl CoA => 3 Oxododecanoyl CoA + H + Nicotinamide adenine dinucleotide reduced  (cytosol)
   Genes: fadB [b3846] or fadJ [b2341]

33. 3 ketoacyl CoA thiolase
   3 Oxododecanoyl CoA + CoA => Acetyl CoA + Decanoyl CoA n C100CoA  (cytosol)
   Genes: fadI [b2342] or fadA [b3845]

34. 3 hydroxyacyl CoA dehydrogenase 3 oxotetradecanoyl CoA, EC 1.1.1.211, 1.1.1.35
   NAD+ + S 3 Hydroxytetradecanoyl CoA => Nicotinamide adenine dinucleotide reduced + 3 Oxotetradecanoyl CoA + H  (cytosol)
   Genes: fadB [b3846] or fadJ [b2341]

35. 3 ketoacyl CoA thiolase
   3 Oxotetradecanoyl CoA + CoA => Acetyl CoA + Dodecanoyl CoA n C120CoA  (cytosol)
   Genes: fadA [b3845] or fadI [b2342]

36. 3 hydroxyacyl CoA dehydrogenase 3 oxohexadecanoyl CoA, EC 1.1.1.211, 1.1.1.35
   S 3 Hydroxyhexadecanoyl CoA + NAD+ => Nicotinamide adenine dinucleotide reduced + 3 Oxohexadecanoyl CoA + H  (cytosol)
   Genes: fadB [b3846] or fadJ [b2341]

37. 3 ketoacyl CoA thiolase
   3 Oxohexadecanoyl CoA + CoA => Acetyl CoA + Tetradecanoyl CoA n C140CoA  (cytosol)
   Genes: fadA [b3845] or fadI [b2342]

38. 3 hydroxyacyl CoA dehydrogenase 3 oxooctadecanoyl CoA, EC 1.1.1.35
   S 3 Hydroxyoctadecanoyl CoA + NAD+ => Nicotinamide adenine dinucleotide reduced + 3 Oxooctadecanoyl CoA + H  (cytosol)
   Genes: fadB [b3846] or fadJ [b2341]

39. 3 ketoacyl CoA thiolase
   3 Oxooctadecanoyl CoA + CoA => Acetyl CoA + Palmitoyl CoA n C160CoA  (cytosol)
   Genes: fadA [b3845] or fadI [b2342]

40. hexadecenoyl coa cis trans isomerization
   Hexadecenoyl CoA n C161CoA => trans Hexadec 2 enoyl CoA  (cytosol)
   Genes: fadB [b3846]

41. Octadecenoyl coa cis trans isomerization
   Octadecenoyl CoA n C181CoA => trans Octadec 2 enoyl CoA  (cytosol)
   Genes: fadB [b3846]

42. tetradecenoyl coa cis trans isomerization
   Tetradecenoyl CoA n C141CoA => trans Tetradec 2 enoyl CoA  (cytosol)
   Genes: fadB [b3846]